Valine, leucine and isoleucine degradation in Gardnerella vaginalis
Subsystem of 2702.478 (emmamglass/bacterialvaginosis_interactions), a genome-scale metabolic model of Gardnerella vaginalis. It holds 4 reactions and 3 genes.
The model file names no subsystems; reactions are grouped by the subsystem or pathway that their identifiers have in BiGG, VMH, KEGG or MetaCyc, so a group may be only a fragment of its pathway.
Identifiers like gvg:HMPREF0421_21230 are KEGG genes, often of other species, which seem to stand in for this genome's matching genes.

1. Propionyl-Coa Carboxylase, EC 6.4.1.3
   Propionyl-CoA + ATP + H2CO3 -> D-methylmalonyl-CoA + ADP + Phosphate + H+  (cytosol)
   Genes: gvg:HMPREF0421_21230 or gvh:HMPREF9231_0304

2. Valine Transaminase, EC 2.6.1.42, 2.6.1.6
   2-Oxoglutarate + L-Valine <-> L-Glutamate + 3-Methyl-2-oxobutanoate  (cytosol)
   Genes: gvg:HMPREF0421_20722

3. Isoleucine Transaminase, EC 2.6.1.42
   L-Isoleucine + 2-Oxoglutarate <-> 3MOP + L-Glutamate  (cytosol)
   Genes: gvg:HMPREF0421_20722

4. BRANCHED-CHAINAMINOTRANSFERLEU-RXN, EC 2.6.1.42, 2.6.1.6, 2.6.1.67
   L-Leucine + 2-Oxoglutarate <-> 4MOP + L-Glutamate  (cytosol)
   Genes: gvg:HMPREF0421_20722